Cell wall biosynthesis in Escherichia coli P0299438 4
Subsystem of AGORA2 Escherichia coli P0299438 4, a genome-scale metabolic model of Escherichia coli P0299438 4, version 2.01. It holds 36 reactions and 24 genes.

- Ethanolamine => Acetaldehyde + Ammonium in the cytosol. Ethanolamine ammonia-lyase (EC 4.3.1.7), encoded by ECP02994384_RS14085 or ECP02994384_RS14080.
- Acetyl-CoA + D-Glucosamine 1-phosphate => N-Acetyl-D-glucosamine 1-phosphate + CoA + H+ in the cytosol. glucosamine-1-phosphate N-acetyltransferase (EC 2.3.1.157), encoded by 1116039.3.4277_5_4.peg.
- ATP + Ammonium + Undecaprenyl-diphospho-N-acetylmuramoyl-(N-acetylglucosamine)-L-alanyl-D-glutamyl-L-lysyl-D-alanyl-D-alanine => ADP + H+ + phosphate + Undecaprenyl-diphospho-N-acetylmuramoyl-(N-acetylglucosamine)-L-alanyl-D-glutaminyl-L-lysyl-D-alanyl-D-alanine in the cytosol. glutamine synthetase (uaaAgld) (EC 6.3.1.2), encoded by ECP02994384_RS22320.
- 3-hydroxyadipyl-CoA + NAD+ => 2 H+ + NADH + 3-Oxoadipyl-CoA in the cytosol. 3-hydroxybutyryl-CoA dehydrogenase (EC 1.1.1.157), no gene assigned.
- Glycerol 3-phosphate + fa6coa,Iso-C16:0 CoA Isohexadecanoyl-CoA <=> 1-hexadecanoyl-sn-glycerol 3-phosphate + CoA in the cytosol. Hexadecanoyl(palmitoyl)-glycerol-3-phosphate O-acyltransferase, encoded by ECP02994384_RS23255 or (ECP02994384_RS17550 and ECP02994384_RS06610).
- D-Glucosamine 1-phosphate <=> D-Glucosamine 6-phosphate in the cytosol. phosphoglucosamine mutase (EC 5.4.2.10), encoded by 1116039.3.3611_3.peg.
- Glycerol 3-phosphate + Stearoyl-CoA (n-C18:0CoA) => 1-octadecanoyl-sn-glycerol 3-phosphate + CoA in the cytosol. Stearoyl-glycerol-3-phosphate O-acyltransferase, encoded by ECP02994384_RS23255 or (ECP02994384_RS06610 and ECP02994384_RS17550).
- Glycerol 3-phosphate + Tetradecanoyl-CoA (n-C14:0CoA) <=> 1-tetradecanoyl-sn-glycerol 3-phosphate + CoA in the cytosol. Tetradecanoyl-CoA(myristoyl)-glycerol-3-phosphate O-acyltransferase, encoded by ECP02994384_RS23255 or (ECP02994384_RS06610 and ECP02994384_RS17550).
- dTDP-4-dehydro-6-deoxy-alpha-D-glucose(2-) + L-glutamate => 2-Oxoglutarate + dTDP-4-amino-4,6-dideoxy-D-galactose in the cytosol. dTDP-4-amino-4,6-dideoxy-D-glucose transaminase (EC 2.6.1.59), encoded by ECP02994384_RS21860 or ECP02994384_RS12100.
- Acetyl-CoA + dTDP-4-amino-4,6-dideoxy-D-galactose => CoA + dTDP-4-acetamido-4,6-dideoxy-D-galactose + H+ in the cytosol. dTDP-4-amino-4,6-dideoxy-D-glucose acetyltransferase (EC 2.3.1.210), encoded by ECP02994384_RS21855.
- dTDP-4-dehydro-6-deoxy-alpha-D-glucose(2-) => dTDP-4-dehydro-6-deoxy-L-mannose(2-) in the cytosol. DTDP-4-Dehydrorhamnose 3, 5-Epimerase (EC 5.1.3.13), encoded by ECP02994384_RS12115.
- Myristoyllipoteichoic acid (n=24), linked, unsubstituted + 24 UDP-N-acetyl-alpha-D-glucosamine(2-) <=> 24 H+ + Myristoyllipoteichoic acid (n=24), linked, N-acetyl-D-glucosamine + 24 UDP in the cytosol. myristoyl-lipoteichoic acid synthesis (n=24), linked, N-acetylglucosamine substituted (EC 2.7.8.-), encoded by ECP02994384_RS21825.
- Palmitoyllipoteichoic acid (n=24), linked, unsubstituted + 24 UDP-N-acetyl-alpha-D-glucosamine(2-) <=> 24 H+ + Palmitoyllipoteichoic acid (n=24), linked, N-acetyl-D-glucosamine + 24 UDP in the cytosol. palmitoyl-lipoteichoic acid synthesis (n=24), linked, N-acetylglucosamine substituted (EC 2.7.8.-), encoded by ECP02994384_RS21825.
- Stearoyllipoteichoic acid (n=24), linked, unsubstituted + 24 UDP-N-acetyl-alpha-D-glucosamine(2-) <=> 24 H+ + Stearoyllipoteichoic acid (n=24), linked, N-acetyl-D-glucosamine + 24 UDP in the cytosol. stearoyl-lipoteichoic acid synthesis (n=24), linked, N-acetylglucosamine substituted (EC 2.7.8.-), encoded by ECP02994384_RS21825.
- Anteisopentadecanoyllipoteichoic acid (n=24), linked, unsubstituted + 24 UDP-N-acetyl-alpha-D-glucosamine(2-) <=> Anteisopentadecanoyllipoteichoic acid (n=24), linked, N-acetyl-D-glucosamine + 24 H+ + 24 UDP in the cytosol. anteisopentadecanoyl-lipoteichoic acid synthesis (n=24), linked, N-acetylglucosamine substituted (EC 2.7.8.-), encoded by ECP02994384_RS21825.
- Anteisoheptadecanoyllipoteichoic acid (n=24), linked, unsubstituted + 24 UDP-N-acetyl-alpha-D-glucosamine(2-) <=> Anteisoheptadecanoyllipoteichoic acid (n=24), linked, N-acetyl-D-glucosamine + 24 H+ + 24 UDP in the cytosol. anteisoheptadecanoyl-lipoteichoic acid synthesis (n=24), linked, N-acetylglucosamine substituted (EC 2.7.8.-), encoded by ECP02994384_RS21825.
- Isotetradecanoyllipoteichoic acid (n=24), linked, unsubstituted + 24 UDP-N-acetyl-alpha-D-glucosamine(2-) <=> 24 H+ + Isotetradecanoyllipoteichoic acid (n=24), linked, N-acetyl-D-glucosamine + 24 UDP in the cytosol. isotetradecanoyl-lipoteichoic acid synthesis (n=24), linked, N-acetylglucosamine substituted (EC 2.7.8.-), encoded by ECP02994384_RS21825.
- Isopentadecanoyllipoteichoic acid (n=24), linked, unsubstituted + 24 UDP-N-acetyl-alpha-D-glucosamine(2-) <=> 24 H+ + Isopentadecanoyllipoteichoic acid (n=24), linked, N-acetyl-D-glucosamine + 24 UDP in the cytosol. isopentadecanoyl-lipoteichoic acid synthesis (n=24), linked, N-acetylglucosamine substituted (EC 2.7.8.-), encoded by ECP02994384_RS21825.
- Isohexadecanoyllipoteichoic acid (n=24), linked, unsubstituted + 24 UDP-N-acetyl-alpha-D-glucosamine(2-) <=> 24 H+ + Isohexadecanoyllipoteichoic acid (n=24), linked, N-acetyl-D-glucosamine + 24 UDP in the cytosol. isohexadecanoyl-lipoteichoic acid synthesis (n=24), linked, N-acetylglucosamine substituted (EC 2.7.8.-), encoded by ECP02994384_RS21825.
- Isoheptadecanoyllipoteichoic acid (n=24), linked, unsubstituted + 24 UDP-N-acetyl-alpha-D-glucosamine(2-) <=> 24 H+ + Isoheptadecanoyllipoteichoic acid (n=24), linked, N-acetyl-D-glucosamine + 24 UDP in the cytosol. isoheptadecanoyl-lipoteichoic acid synthesis (n=24), linked, N-acetylglucosamine substituted (EC 2.7.8.-), encoded by ECP02994384_RS21825.
- H+ + NADPH + UDP-N-acetyl-3-O-(1-carboxyvinyl)-D-glucosamine => NADP+ + UDP-N-acetylmuramate in the cytosol. UDP-N-acetylenolpyruvoylglucosamine reductase (EC 1.1.1.158), encoded by ECP02994384_RS23000.
- L-alanine + ATP + UDP-N-acetylmuramate => ADP + H+ + phosphate + UDP-N-acetylmuramoyl-L-alanine in the cytosol. UDP-N-acetylmuramoyl-L-alanine synthetase (EC 6.3.2.8), encoded by ECP02994384_RS00525.
- ATP + D-Glutamate + UDP-N-acetylmuramoyl-L-alanine => ADP + H+ + phosphate + UDP-N-acetylmuramoyl-L-alanyl-D-glutamate in the cytosol. UDP-N-acetylmuramoyl-L-alanyl-D-glutamate synthetase (EC 6.3.2.9), encoded by ECP02994384_RS00510.
- meso-2,6-Diaminoheptanedioate + ATP + UDP-N-acetylmuramoyl-L-alanyl-D-glutamate => ADP + H+ + phosphate + UDP-N-acetylmuramoyl-L-alanyl-D-gamma-glutamyl-meso-2,6-diaminopimelate in the cytosol. UDP-N-acetylmuramoyl-L-alanyl-D-glutamyl-meso-2,6-diaminopimelate synthetase (EC 6.3.2.13), encoded by ECP02994384_RS00495.
- D-Alanyl-D-alanine + ATP + UDP-N-acetylmuramoyl-L-alanyl-D-gamma-glutamyl-meso-2,6-diaminopimelate => ADP + H+ + phosphate + UDP-N-acetylmuramoyl-L-alanyl-D-glutamyl-meso-2,6-diaminopimeloyl-D-alanyl-D-alanine in the cytosol. UDP-N-acetylmuramoyl-L-alanyl-D-glutamyl-meso-2,6-diaminopimeloyl-D-alanyl-D-alanine synthetase (EC 6.3.2.15), no gene assigned.
- Undecaprenyl phosphate + UDP-N-acetylmuramoyl-L-alanyl-D-glutamyl-meso-2,6-diaminopimeloyl-D-alanyl-D-alanine => Undecaprenyl-diphospho-N-acetylmuramoyl-L-alanyl-D-glutamyl-meso-2,6-diaminopimeloyl-D-alanyl-D-alanine + UMP in the cytosol. phospho-N-acetylmuramoyl-pentapeptide-transferase (meso-2,6-diaminopimelate) (EC 2.7.8.13), encoded by ECP02994384_RS00505.
- UDP-N-acetyl-alpha-D-glucosamine(2-) + Undecaprenyl-diphospho-N-acetylmuramoyl-L-alanyl-D-glutamyl-meso-2,6-diaminopimeloyl-D-alanyl-D-alanine => H+ + Undecaprenyl-diphospho-N-acetylmuramoyl-(N-acetylglucosamine)-L-ala-D-glu-meso-2,6-diaminopimeloyl-D-ala-D-ala + UDP in the cytosol. UDP-N-acetylglucosamine-N-acetylmuramyl-(pentapeptide)pyrophosphoryl-undecaprenol N-acetylglucosamine transferase (EC 2.4.1.227), encoded by ECP02994384_RS00520.
- ATP + Ammonium + Undecaprenyl-diphospho-N-acetylmuramoyl-(N-acetylglucosamine)-L-ala-D-glu-meso-2,6-diaminopimeloyl-D-ala-D-ala => ADP + H+ + phosphate + Undecaprenyl-diphospho-N-acetylmuramoyl-(N-acetylglucosamine)-L-alanyl-D-glutaminyl-meso-2,6-diaminopimeloyl-D-alanyl-D-alanine in the cytosol. glutamine synthetase (uaagmda) (EC 6.3.1.2), encoded by ECP02994384_RS22320.
- Peptidoglycan polymer (n-1 subunits) + H+ + Undecaprenyl-diphospho-N-acetylmuramoyl-(N-acetylglucosamine)-L-ala-D-glu-meso-2,6-diaminopimeloyl-D-ala-D-ala => Peptidoglycan polymer (n subunits) + CO2 + Undecaprenyl diphosphate in the cytosol. Peptidoglycan subunit synthesis, encoded by ECP02994384_RS19625 or ECP02994384_RS00805.
- H2O + Undecaprenyl diphosphate => H+ + phosphate + Undecaprenyl phosphate in the cytosol. undecaprenyl-diphosphatase (EC 3.6.1.27), encoded by ECP02994384_RS17540.
- UDP-N-acetyl-alpha-D-glucosamine(2-) + Undecaprenyl phosphate => UMP + Undecaprenyl diphospho N-acetyl-glucosamine in the cytosol. UDP-N-acetylglucosamine:undecaprenylphosphate N-acetylglucosamine -1-phosphate transferase (EC 2.7.8.33), encoded by ECP02994384_RS21825.
- UDP-N-acetylmuramoyl-L-alanyl-gamma-D-glutamyl-L-lysyl-D-alanyl-D-alanine + Undecaprenyl phosphate => Undecaprenyl-diphospho-N-acetylmuramoyl-L-alanyl-gamma-D-glutamyl-L-lysyl-D-alanyl-D-alanine + UMP in the cytosol. phospho-N-acetylmuramoyl-pentapeptide-transferase (gamma-glutamate) (EC 2.7.8.13), encoded by ECP02994384_RS00505.
- Undecaprenyl-diphospho-N-acetylmuramoyl-L-alanyl-gamma-D-glutamyl-L-lysyl-D-alanyl-D-alanine + UDP-N-acetyl-alpha-D-glucosamine(2-) => H+ + Undecaprenyl-diphospho-N-acetylmuramoyl-(N-acetylglucosamine)-L-alanyl-gamma-D-glutamyl-L-lysyl-D-alanyl-D-alanine + UDP in the cytosol. UDP-N-acetylglucosamine-N-acetylmuramyl-(pentapeptide)pyrophosphoryl-undecaprenol N-acetylglucosamine transferase (EC 2.4.1.227), encoded by ECP02994384_RS00520.
- ATP + Ammonium + Undecaprenyl-diphospho-N-acetylmuramoyl-(N-acetylglucosamine)-L-alanyl-gamma-D-glutamyl-L-lysyl-D-alanyl-D-alanine => ADP + H+ + phosphate + Undecaprenyl-diphospho-N-acetylmuramoyl-(N-acetylglucosamine)-L-alanyl-D-isoglutaminyl-L-lysyl-D-alanyl-D-alanine in the cytosol. glutamine synthetase (uaaGgla) (EC 6.3.1.2), encoded by ECP02994384_RS22320.
- Farnesyl diphosphate + 8 Isopentenyl diphosphate => 8 Diphosphate + Undecaprenyl diphosphate in the cytosol. Undecaprenyl diphosphate synthase (EC 2.5.1.31), encoded by ECP02994384_RS00925.
- 2-Octaprenyl-6-methoxy-1,4-benzoquinone + S-Adenosyl-L-methionine => 2-Octaprenyl-3-methyl-6-methoxy-1,4-benzoquinone + S-Adenosyl-L-homocysteine + H+ in the cytosol. URFGTT (EC 2.1.1.-), encoded by 1116039.3.4392_13.peg.

Genes: ECP02994384_RS21825, ECP02994384_RS14085, ECP02994384_RS14080, 1116039.3.4277_5_4.peg, ECP02994384_RS22320, ECP02994384_RS23255, ECP02994384_RS17550, ECP02994384_RS06610, ECP02994384_RS00505, ECP02994384_RS19625, ECP02994384_RS00805, 1116039.3.3611_3.peg, ECP02994384_RS21855, ECP02994384_RS21860, ECP02994384_RS12100, ECP02994384_RS12115, ECP02994384_RS00495, ECP02994384_RS00520, ECP02994384_RS00510, ECP02994384_RS00525, ECP02994384_RS23000, ECP02994384_RS17540, ECP02994384_RS00925, 1116039.3.4392_13.peg